Methionine Metabolism in an organism or community that the file does not name
Subsystem of v1 (niazchebuet/mazie_CH), a genome-scale metabolic model of an organism or community that the file does not name. It holds 7 reactions and 7 genes.
The model file names no subsystems; reactions are grouped by the subsystem or pathway that their identifiers have in BiGG, VMH, KEGG or MetaCyc, so a group may be only a fragment of its pathway.

1. homoserine O-acetyltransferase (r355), EC 2.3.1.31
   Acetyl coenzyme A + L-Homoserine ⇌ CoA + O-Acetyl-L-homoserine  (cytoplasm)
   Genes: 45802
   Rhea 13701, 13702; KEGG R01776; MetaNetX MNXR100736

2. Cystathionine gamma-synthase (r356), EC 2.5.1.48
   L-Cysteine + O-Acetyl-L-homoserine ⇌ Acetate + L-Cystathionine  (cytoplasm)
   Genes: 278389
   Rhea 20397, 20398; KEGG R03260, R04946; MetaNetX MNXR104380, MNXR104634

3. O-acetylhomoserine (thiol)-lyase (r357), EC 2.5.1.49
   Methanethiol + O-Acetyl-L-homoserine ⇌ Acetate + L-Methionine  (cytoplasm)
   Genes: 229439
   Rhea 10048, 10049; KEGG R00651, R04859; MetaNetX MNXR95634, MNXR95636

4. Diphthine synthase (r364), EC 2.1.1.98
   2-(3-Carboxy-3-aminopropyl)-L-histidine + H2O + S-Adenosyl-L-methionine → 2-[3-Carboxy-3-(methylammonio)propyl]-L-histidine + S-Adenosyl-L-homocysteine  (cytoplasm)
   Genes: 192931
   Rhea 20145, 20146; MetaNetX MNXR126037

5. Adenosylhomocysteinase (S-adenosyl-l-homocysteine hydrolase) (r365), EC 3.3.1.1
   H2O + S-Adenosyl-L-homocysteine → Adenosine + L-Homocysteine  (cytoplasm)
   Genes: 401860
   Rhea 21708, 21709; KEGG R00192; MetaNetX MNXR104302, MNXR95492

6. Homocysteine S-methyltransferase (r354), EC 2.1.1.10
   L-Homocysteine + S-Adenosyl-L-methionine → L-Methionine + S-Adenosyl-L-homocysteine  (cytoplasm)
   Genes: 278177
   Rhea 21820, 21821; KEGG R00650, R06869; MetaNetX MNXR100577, MNXR105386

7. Cystathionine beta-synthase (r359), EC 4.2.1.22
   L-Homocysteine + L-Serine → H2O + L-Cystathionine  (cytoplasm)
   Genes: 222355
   Rhea 10112, 10113; KEGG R01290, R04942; MetaNetX MNXR104317, MNXR97019

Genes: 278177, 45802, 278389, 229439, 222355, 192931, 401860